Cysteine and methionine metabolism in Metamycoplasma hominis
Subsystem of 2098.79 (emmamglass/PATHGENN), a genome-scale metabolic model of Metamycoplasma hominis. It holds 8 reactions and 9 genes.
The model file names no subsystems; reactions are grouped by the subsystem or pathway that their identifiers have in BiGG, VMH, KEGG or MetaCyc, so a group may be only a fragment of its pathway.
Identifiers like mhom:MLBD4_00055 are KEGG genes, often of other species, which seem to stand in for this genome's matching genes.

1. 5'-methylthioadenosine nucleosidase, EC 3.2.2.16, 3.2.2.9
   5-Methylthioadenosine + H2O <-> 5-Methylthio-D-ribose + Adenine  (cytosol)
   Genes: mhom:MLBD4_00055

2. S-Adenosyl-L-homocysteine homocysteinylribohydrolase, EC 3.2.2.9
   S-Adenosyl-homocysteine + H2O <-> S-Ribosylhomocysteine + Adenine  (cytosol)
   Genes: mhom:MLBD4_00055

3. 3-Mercaptolactate:NAD+ oxidoreductase, EC 1.1.1.27
   3-Mercaptolactate + NAD <-> Mercaptopyruvate + NADH + H+  (cytosol)
   Genes: mhom:MLBD4_02110

4. 2-keto-4-methylthiobutyrate transamination, EC 2.6.1.5, 2.6.1.57
   4-methylthio 2-oxobutyrate + L-Glutamate <-> 2-Oxoglutarate + L-Methionine  (cytosol)
   Genes: mdv:C5Q96_00430

5. Methionine Adenosyltransferase, EC 2.5.1.6
   L-Methionine + H2O + ATP -> Phosphate + PPi + S-Adenosyl-L-methionine + H+  (cytosol)
   Genes: mhom:MLBD4_02150

6. DNA (cytosine-5-)-methyltransferase, EC 2.1.1.37
   S-Adenosyl-L-methionine + DNA cytosine <-> DNA 5-methylcytosine + S-Adenosyl-homocysteine + H+  (cytosol)
   Genes: echg:FY206_05140 or cce:Ccel_2549 or phar:NCTC13077_01309 or mhom:MLBD4_01840 or mcs:DR90_1427

7. 5-Methyltetrahydrofolate:L-homocysteine S-methyltransferase, EC 2.1.1.13
   5-Methyltetrahydrofolate + Homocysteine <-> L-Methionine + Tetrahydrofolate  (cytosol)

8. Acetyl-Coa:L-Serine O-Acetyltransferase, EC 2.3.1.30
   Acetyl-CoA + L-Serine <-> O-Acetyl-L-serine + CoA  (cytosol)

Genes: mhom:MLBD4_00055, echg:FY206_05140, cce:Ccel_2549, phar:NCTC13077_01309, mhom:MLBD4_01840, mcs:DR90_1427, mhom:MLBD4_02150, mhom:MLBD4_02110, mdv:C5Q96_00430